One subsystem of Salmonella typhimurium LT2 (ModelSEED/ProjectNotebooks), a genome-scale metabolic model of Salmonella enterica subsp. enterica serovar Typhimurium str. LT2: 3 reactions and 3 genes.
The model file names no subsystems; reactions are grouped by the subsystem or pathway that their identifiers have in BiGG, VMH, KEGG or MetaCyc, so a group may be only a fragment of its pathway.

1. L-Glutamate racemase, EC 5.1.1.3
   L-Glutamate ⇌ D-Glutamate  (cytosol)
   Genes: peg_3983

2. UDP-N-acetylmuramoyl-L-alanine:D-glutamate ligase(ADP-forming), EC 6.3.2.9
   UDP-N-acetylmuramoyl-L-alanine + D-Glutamate + ATP → Phosphate + UDP-N-acetylmuramoyl-L-alanyl-D-glutamate + ADP + H+  (cytosol)
   Genes: peg_124

3. UDP-N-acetylmuramate:L-alanine ligase (ADP-forming), EC 6.3.2.8
   L-Alanine + ATP + UDP-MurNAc → Phosphate + UDP-N-acetylmuramoyl-L-alanine + ADP + H+  (cytosol)
   Genes: peg_127

Genes: peg_3983, peg_127, peg_124

Subsystem: D-Glutamine and D-glutamate metabolism